bc1016 (lanl/metconsin): Pentose phosphate pathway
Organism: an organism or community that the file does not name
5 reactions.
The model file names no subsystems; reactions are grouped by the subsystem or pathway that their identifiers have in BiGG, VMH, KEGG or MetaCyc, so a group may be only a fragment of its pathway.

reaction | equation | compartment | EC | gene rule | PMID
rxn01333_c0: sedoheptulose-7-phosphate:D-glyceraldehyde-3-phosphate glyceronetransferase | D-Erythrose4-phosphate + D-fructose-6-phosphate → Glyceraldehyde3-phosphate + Sedoheptulose7-phosphate | cytosol | 2.2.1.2 | - | -
rxn01200_c0: Sedoheptulose-7-phosphate:D-glyceraldehyde-3-phosphate glycolaldehyde transferase | Sedoheptulose7-phosphate + Glyceraldehyde3-phosphate → D-Xylulose5-phosphate + ribose-5-phosphate | cytosol | 2.2.1.1 | - | -
rxn00777_c0: D-ribose-5-phosphate aldose-ketose-isomerase | ribose-5-phosphate → D-Ribulose5-phosphate | cytosol | 5.3.1.6 | - | -
rxn01116_c0: D-Ribulose-5-phosphate 3-epimerase | D-Ribulose5-phosphate → D-Xylulose5-phosphate | cytosol | 5.1.3.1 | - | -
rxn01187_c0: D-Xylulose 5-phosphate D-glyceraldehyde-3-phosphate-lyase (adding phosphate; acetyl-phosphate-forming) | D-Xylulose5-phosphate + Phosphate → H2O + Glyceraldehyde3-phosphate + Acetylphosphate | cytosol | 4.1.2.22, 4.1.2.9 | - | -